Cardiolipin Biosynthesis CL(18:0/16:1(9Z)/18:0/22:5(4Z,7Z,10Z,13Z,16Z)) (SMP0093452, PW094473)

Organism: Rattus norvegicus
Category: Metabolite Pathway / Metabolic

Description:
Cardiolipin (CL) is an important component of the inner mitochondrial membrane where it constitutes about 20% of the total lipid composition. It is essential for the optimal function of numerous enzymes that are involved in mitochondrial energy metabolism (Wikipedia). Cardiolipin biosynthesis occurs mainly in the mitochondria, but there also exists an alternative synthesis route for CDP-diacylglycerol that takes place in the endoplasmic reticulum. This second route may supplement this pathway. All membrane-localized enzymes are coloured dark green in the image. First, dihydroxyacetone phosphate (or glycerone phosphate) from glycolysis is used by the cytosolic enzyme glycerol-3-phosphate dehydrogenase [NAD(+)] to synthesize sn-glycerol 3-phosphate. Second, the mitochondrial outer membrane enzyme glycerol-3-phosphate acyltransferase esterifies an acyl-group to the sn-1 position of sn-glycerol 3-phosphate to form 1-acyl-sn-glycerol 3-phosphate (lysophosphatidic acid or LPA). Third, the enzyme 1-acyl-sn-glycerol-3-phosphate acyltransferase converts LPA into phosphatidic acid (PA or 1,2-diacyl-sn-glycerol 3-phosphate) by esterifying an acyl-group to the sn-2 position of the glycerol backbone. PA is then transferred to the inner mitochondrial membrane to continue cardiolipin synthesis. Fourth, magnesium-dependent phosphatidate cytidylyltransferase catalyzes the conversion of PA into CDP-diacylglycerol. Fifth, CDP-diacylglycerol--glycerol-3-phosphate 3-phosphatidyltransferase synthesizes phosphatidylglycerophosphate (PGP). Sixth, phosphatidylglycerophosphatase and protein-tyrosine phosphatase dephosphorylates PGP to form phosphatidylglycerol (PG). Last, cardiolipin synthase catalyzes the synthesis of cardiolipin by transferring a phosphatidyl group from a second CDP-diacylglycerol to PG. It requires a divalent metal cation cofactor.

Reactions:
1. NADH + Dihydroxyacetone phosphate + Hydrogen Ion => NAD + Glycerol 3-phosphate; catalyst: Glycerol-3-phosphate dehydrogenase [NAD(+)], cytoplasmic (Gpd1l)
2. Stearoyl-CoA + Glycerol 3-phosphate => Coenzyme A + LPA(18:0/0:0); catalyst: Glycerol-3-phosphate acyltransferase 2, mitochondrial (Gpat2)
3. LPA(18:0/0:0) + Palmitoleyl-CoA => Coenzyme A + PA(18:0/16:1(9Z)); catalyst: 1-acylglycerol-3-phosphate O-acyltransferase 1
4. Transport: PA(18:0/16:1(9Z)) [Mitochondrial Outer Membrane] => PA(18:0/16:1(9Z)) [Mitochondrial Inner Membrane]
5. Cytidine triphosphate + PA(18:0/16:1(9Z)) => Pyrophosphate + CDP-DG(18:0/16:1(9Z)); catalyst: Phosphatidate cytidylyltransferase (Cds2); EC 2.7.7.41
6. CDP-DG(18:0/16:1(9Z)) + Glycerol 3-phosphate => Cytidine monophosphate + PGP(18:0/16:1(9Z)); catalyst: CDP-diacylglycerol--glycerol-3-phosphate 3-phosphatidyltransferase (Pgs1); EC 2.7.8.5
7. Water + PGP(18:0/16:1(9Z)) => PG(18:0/16:1(9Z)) + Phosphate; catalyst: Phosphatidylglycerophosphatase and protein-tyrosine phosphatase 1 (Ptpmt1)
8. CDP-DG(18:0/22:5(4Z,7Z,10Z,13Z,16Z)) + PG(18:0/16:1(9Z)) => Cytidine monophosphate + CL(18:0/16:1(9Z)/18:0/22:5(4Z,7Z,10Z,13Z,16Z)); catalyst: Cardiolipin synthase (CMP-forming) (Crls1)

Linked pathways:
Glycolysis via Dihydroxyacetone phosphate

Proteins:
Phosphatidate cytidylyltransferase (Cds2, G3V8W2); Phosphatidylglycerophosphatase and protein-tyrosine phosphatase 1 (Ptpmt1, G3V7B6); CDP-diacylglycerol--glycerol-3-phosphate 3-phosphatidyltransferase (Pgs1, D4A5W8); Cardiolipin synthase (CMP-forming) (Crls1, Q5U2V5); Glycerol-3-phosphate dehydrogenase [NAD(+)] (Gpd1l, D3ZAP9); Glycerol-3-phosphate acyltransferase 2, mitochondrial (Gpat2, D3ZI76); 1-acylglycerol-3-phosphate O-acyltransferase 1

Metabolites:
CDP-DG(18:0/16:1(9Z)); CDP-DG(18:0/22:5(4Z,7Z,10Z,13Z,16Z)); CL(18:0/16:1(9Z)/18:0/22:5(4Z,7Z,10Z,13Z,16Z)); Coenzyme A; Cytidine monophosphate; Cytidine triphosphate; Dihydroxyacetone phosphate; Glycerol 3-phosphate; Hydrogen Ion; LPA(18:0/0:0); NAD; NADH; PA(18:0/16:1(9Z)); PG(18:0/16:1(9Z)); PGP(18:0/16:1(9Z)); Palmitoleyl-CoA; Phosphate; Pyrophosphate; Stearoyl-CoA; Water

References:
PMID 15057822, PMID 22673903, PMID 15489334, PMID 15632090